ecModel_batch (SysBioChalmers/EnzymeConstrained_humanModels): Metabolism of xenobiotics by cytochrome P450 (part 2 of 2)
Organism: Homo sapiens
301 reactions and 33 genes.

151. (No9) (HMR_7100No9)
   2.0276e-07 prot_Q9Y2Q3 [extracellular] + pmet_HMR_7100 [cytosol] → 2 H+ [cytosol] + hydrobromic acid [cytosol] + S-(formylmethyl)glutathione [cytosol]
   Genes: GSTK1

152. (arm) (arm_HMR_7103)
   1,2-dibromoethane + GSH + H+ → pmet_HMR_7103  (cytosol)
   Genes: MGST1 or GSTP1 or MGST2 or GSTM3 or MGST3 or GSTO1 or GSTM4 or GSTA4 or GSTK1

153. (No1) (HMR_7103No1)
   2.0276e-07 prot_P10620 [extracellular] + pmet_HMR_7103 [cytosol] → glutathione episulfonium ion [cytosol] + 2 hydrobromic acid [cytosol]
   Genes: MGST1

154. (No2) (HMR_7103No2)
   2.0276e-07 prot_P09211 [extracellular] + pmet_HMR_7103 [cytosol] → glutathione episulfonium ion [cytosol] + 2 hydrobromic acid [cytosol]
   Genes: GSTP1

155. (No3) (HMR_7103No3)
   2.0276e-07 prot_Q99735 [extracellular] + pmet_HMR_7103 [cytosol] → glutathione episulfonium ion [cytosol] + 2 hydrobromic acid [cytosol]
   Genes: MGST2

156. (No4) (HMR_7103No4)
   2.0276e-07 prot_P21266 [extracellular] + pmet_HMR_7103 [cytosol] → glutathione episulfonium ion [cytosol] + 2 hydrobromic acid [cytosol]
   Genes: GSTM3

157. (No5) (HMR_7103No5)
   2.0276e-07 prot_O14880 [extracellular] + pmet_HMR_7103 [cytosol] → glutathione episulfonium ion [cytosol] + 2 hydrobromic acid [cytosol]
   Genes: MGST3

158. (No6) (HMR_7103No6)
   2.0276e-07 prot_P78417 [extracellular] + pmet_HMR_7103 [cytosol] → glutathione episulfonium ion [cytosol] + 2 hydrobromic acid [cytosol]
   Genes: GSTO1

159. (No7) (HMR_7103No7)
   2.0276e-07 prot_Q03013 [extracellular] + pmet_HMR_7103 [cytosol] → glutathione episulfonium ion [cytosol] + 2 hydrobromic acid [cytosol]
   Genes: GSTM4

160. (No8) (HMR_7103No8)
   2.0276e-07 prot_O15217 [extracellular] + pmet_HMR_7103 [cytosol] → glutathione episulfonium ion [cytosol] + 2 hydrobromic acid [cytosol]
   Genes: GSTA4

161. (No9) (HMR_7103No9)
   2.0276e-07 prot_Q9Y2Q3 [extracellular] + pmet_HMR_7103 [cytosol] → glutathione episulfonium ion [cytosol] + 2 hydrobromic acid [cytosol]
   Genes: GSTK1

162. (No2) (HMR_6995No2)
   2.8935e-08 prot_P09211 [extracellular] + pmet_HMR_6995 [cytosol] → benzo[a]pyrene-4,5-oxide [cytosol] + GSH [cytosol] + H+ [cytosol]
   Genes: GSTP1

163. (No3) (HMR_6995No3)
   2.8935e-08 prot_Q99735 [extracellular] + pmet_HMR_6995 [cytosol] → benzo[a]pyrene-4,5-oxide [cytosol] + GSH [cytosol] + H+ [cytosol]
   Genes: MGST2

164. (No4) (HMR_6995No4)
   2.8935e-08 prot_P21266 [extracellular] + pmet_HMR_6995 [cytosol] → benzo[a]pyrene-4,5-oxide [cytosol] + GSH [cytosol] + H+ [cytosol]
   Genes: GSTM3

165. (No5) (HMR_6995No5)
   2.8935e-08 prot_O14880 [extracellular] + pmet_HMR_6995 [cytosol] → benzo[a]pyrene-4,5-oxide [cytosol] + GSH [cytosol] + H+ [cytosol]
   Genes: MGST3

166. (No6) (HMR_6995No6)
   2.8935e-08 prot_P78417 [extracellular] + pmet_HMR_6995 [cytosol] → benzo[a]pyrene-4,5-oxide [cytosol] + GSH [cytosol] + H+ [cytosol]
   Genes: GSTO1

167. (No7) (HMR_6995No7)
   2.8935e-08 prot_Q03013 [extracellular] + pmet_HMR_6995 [cytosol] → benzo[a]pyrene-4,5-oxide [cytosol] + GSH [cytosol] + H+ [cytosol]
   Genes: GSTM4

168. (No8) (HMR_6995No8)
   2.8935e-08 prot_O15217 [extracellular] + pmet_HMR_6995 [cytosol] → benzo[a]pyrene-4,5-oxide [cytosol] + GSH [cytosol] + H+ [cytosol]
   Genes: GSTA4

169. (No9) (HMR_6995No9)
   2.8935e-08 prot_Q9Y2Q3 [extracellular] + pmet_HMR_6995 [cytosol] → benzo[a]pyrene-4,5-oxide [cytosol] + GSH [cytosol] + H+ [cytosol]
   Genes: GSTK1

170. (reversible) (No2) (HMR_6995_REVNo2)
   2.0276e-07 prot_P09211 [extracellular] + pmet_HMR_6995_REV [cytosol] → 4,5-dihydro-4-hydroxy-5-S-glutathionyl-benzo[a]pyrene [cytosol]
   Genes: GSTP1

171. (reversible) (No3) (HMR_6995_REVNo3)
   2.0276e-07 prot_Q99735 [extracellular] + pmet_HMR_6995_REV [cytosol] → 4,5-dihydro-4-hydroxy-5-S-glutathionyl-benzo[a]pyrene [cytosol]
   Genes: MGST2

172. (reversible) (No4) (HMR_6995_REVNo4)
   2.0276e-07 prot_P21266 [extracellular] + pmet_HMR_6995_REV [cytosol] → 4,5-dihydro-4-hydroxy-5-S-glutathionyl-benzo[a]pyrene [cytosol]
   Genes: GSTM3

173. (reversible) (No5) (HMR_6995_REVNo5)
   2.0276e-07 prot_O14880 [extracellular] + pmet_HMR_6995_REV [cytosol] → 4,5-dihydro-4-hydroxy-5-S-glutathionyl-benzo[a]pyrene [cytosol]
   Genes: MGST3

174. (reversible) (No6) (HMR_6995_REVNo6)
   2.0276e-07 prot_P78417 [extracellular] + pmet_HMR_6995_REV [cytosol] → 4,5-dihydro-4-hydroxy-5-S-glutathionyl-benzo[a]pyrene [cytosol]
   Genes: GSTO1

175. (reversible) (No7) (HMR_6995_REVNo7)
   2.0276e-07 prot_Q03013 [extracellular] + pmet_HMR_6995_REV [cytosol] → 4,5-dihydro-4-hydroxy-5-S-glutathionyl-benzo[a]pyrene [cytosol]
   Genes: GSTM4

176. (reversible) (No8) (HMR_6995_REVNo8)
   2.0276e-07 prot_O15217 [extracellular] + pmet_HMR_6995_REV [cytosol] → 4,5-dihydro-4-hydroxy-5-S-glutathionyl-benzo[a]pyrene [cytosol]
   Genes: GSTA4

177. (reversible) (No9) (HMR_6995_REVNo9)
   2.0276e-07 prot_Q9Y2Q3 [extracellular] + pmet_HMR_6995_REV [cytosol] → 4,5-dihydro-4-hydroxy-5-S-glutathionyl-benzo[a]pyrene [cytosol]
   Genes: GSTK1

178. (No2) (HMR_6994No2)
   2.1786e-05 prot_Q16678 [extracellular] + pmet_HMR_6994 [cytosol] → benzo[a]pyrene-4,5-oxide [cytosol] + H2O [cytosol] + NADP+ [cytosol]
   Genes: CYP1B1

179. (arm) (arm_HMR_7001)
   H+ + NADPH + naphthalene + O2 → pmet_HMR_7001  (cytosol)
   Genes: CYP3A5 or CYP1B1 or CYP3A7-CYP3A51P

180. (No1) (HMR_7001No1)
   2.1786e-05 prot_P20815 [extracellular] + pmet_HMR_7001 [cytosol] → (1R,2S)-naphthalene 1,2-oxide [cytosol] + H2O [cytosol] + NADP+ [cytosol]
   Genes: CYP3A5

181. (No1) (HMR_7004No1)
   (1R,2S)-naphthalene 1,2-oxide [cytosol] + H2O [cytosol] + 0.00020745 prot_P07099 [extracellular] → 1,2-dihydronaphthalene-1,2-diol [cytosol]
   Genes: EPHX1

182. (No1) (HMR_7005No1)
   1,2-dihydronaphthalene-1,2-diol [cytosol] + NADP+ [cytosol] + 1.1067e-06 prot_P42330 [extracellular] → H+ [cytosol] + NADPH [cytosol] + naphthalene-1,2-diol [cytosol]
   Genes: AKR1C3

183. (No2) (HMR_7001No2)
   2.1786e-05 prot_Q16678 [extracellular] + pmet_HMR_7001 [cytosol] → (1R,2S)-naphthalene 1,2-oxide [cytosol] + H2O [cytosol] + NADP+ [cytosol]
   Genes: CYP1B1

184. (arm) (arm_HMR_7002)
   H+ + NADPH + naphthalene + O2 → pmet_HMR_7002  (cytosol)
   Genes: CYP3A5 or CYP1B1 or CYP3A7-CYP3A51P

185. (No1) (HMR_7002No1)
   2.1786e-05 prot_P20815 [extracellular] + pmet_HMR_7002 [cytosol] → (1S,2R)-naphthalene 1,2-oxide [cytosol] + H2O [cytosol] + NADP+ [cytosol]
   Genes: CYP3A5

186. (No1) (HMR_7014No1)
   (1S,2R)-naphthalene 1,2-oxide [cytosol] + H2O [cytosol] + 0.00020745 prot_P07099 [extracellular] → 1,2-dihydronaphthalene-1,2-diol [cytosol]
   Genes: EPHX1

187. (No2) (HMR_7002No2)
   2.1786e-05 prot_Q16678 [extracellular] + pmet_HMR_7002 [cytosol] → (1S,2R)-naphthalene 1,2-oxide [cytosol] + H2O [cytosol] + NADP+ [cytosol]
   Genes: CYP1B1

188. (arm) (arm_HMR_7017)
   aflatoxin B1 + H+ + NADPH + O2 → pmet_HMR_7017  (cytosol)
   Genes: CYP3A5 or CYP1B1

189. (No1) (HMR_7017No1)
   2.1786e-05 prot_P20815 [extracellular] + pmet_HMR_7017 [cytosol] → aflatoxin Q1 [cytosol] + H2O [cytosol] + NADP+ [cytosol]
   Genes: CYP3A5

190. (No2) (HMR_7017No2)
   2.1786e-05 prot_Q16678 [extracellular] + pmet_HMR_7017 [cytosol] → aflatoxin Q1 [cytosol] + H2O [cytosol] + NADP+ [cytosol]
   Genes: CYP1B1

191. (arm) (arm_HMR_7021)
   aflatoxin B1 + H+ + NADPH + O2 → pmet_HMR_7021  (cytosol)
   Genes: CYP3A5 or CYP1B1 or CYP3A7-CYP3A51P

192. (No1) (HMR_7021No1)
   2.1786e-05 prot_P20815 [extracellular] + pmet_HMR_7021 [cytosol] → aflatoxin B1-exo-8,9-epoxide [cytosol] + H2O [cytosol] + NADP+ [cytosol]
   Genes: CYP3A5

193. (No1) (HMR_7023No1)
   aflatoxin B1-exo-8,9-epoxide [cytosol] + H2O [cytosol] + 0.00020745 prot_P07099 [extracellular] → aflatoxin B1 diol [cytosol]
   Genes: EPHX1

194. HMR_7024
   aflatoxin B1 diol → aflatoxin B1 dialdehyde  (cytosol)

195. (No1) (HMR_7025No1)
   aflatoxin B1 dialdehyde [cytosol] + 3.858e-09 prot_O43488 [extracellular] → 1,2,3,4-tetrahydro-alpha,7-dihydroxy-beta-(hydroxymethyl)-9-methoxy-3,4-dioxocyclopenta[c][1]benzopyran-6-propanal [cytosol]
   Genes: AKR7A2

196. (No1) (HMR_7026No1)
   1,2,3,4-tetrahydro-alpha,7-dihydroxy-beta-(hydroxymethyl)-9-methoxy-3,4-dioxocyclopenta[c][1]benzopyran-6-propanal [cytosol] + 3.858e-09 prot_O43488 [extracellular] → 6-[2,3-dihydroxy-1-(hydroxymethyl)propyl]-1,2-dihydro-7-hydroxy-9-methoxy-cyclopenta[c][1]benzopyran-3,4-dione [cytosol]
   Genes: AKR7A2

197. (No1) (HMR_7027No1)
   aflatoxin B1 dialdehyde [cytosol] + 3.858e-09 prot_O43488 [extracellular] → alpha-(1,2-dihydroxyethyl)-1,2,3,4-tetrahydro-7-hydroxy-9-methoxy-3,4-dioxocyclopenta[c][1]benzopyran-6-acetaldehyde [cytosol]
   Genes: AKR7A2

198. (No1) (HMR_7028No1)
   alpha-(1,2-dihydroxyethyl)-1,2,3,4-tetrahydro-7-hydroxy-9-methoxy-3,4-dioxocyclopenta[c][1]benzopyran-6-acetaldehyde [cytosol] + 3.858e-09 prot_O43488 [extracellular] → 6-[2,3-dihydroxy-1-(hydroxymethyl)propyl]-1,2-dihydro-7-hydroxy-9-methoxy-cyclopenta[c][1]benzopyran-3,4-dione [cytosol]
   Genes: AKR7A2

199. (No2) (HMR_7021No2)
   2.1786e-05 prot_Q16678 [extracellular] + pmet_HMR_7021 [cytosol] → aflatoxin B1-exo-8,9-epoxide [cytosol] + H2O [cytosol] + NADP+ [cytosol]
   Genes: CYP1B1

200. (arm) (arm_HMR_7030)
   H+ + NADPH + O2 + trichloroethene → pmet_HMR_7030  (cytosol)
   Genes: CYP3A5 or CYP1B1 or CYP3A7-CYP3A51P

201. (No1) (HMR_7030No1)
   2.1786e-05 prot_P20815 [extracellular] + pmet_HMR_7030 [cytosol] → H2O [cytosol] + NADP+ [cytosol] + TAG epoxide [cytosol]
   Genes: CYP3A5

202. (No2) (HMR_7030No2)
   2.1786e-05 prot_Q16678 [extracellular] + pmet_HMR_7030 [cytosol] → H2O [cytosol] + NADP+ [cytosol] + TAG epoxide [cytosol]
   Genes: CYP1B1

203. (arm) (arm_HMR_7033)
   H+ + NADPH + O2 + trichloroethene → pmet_HMR_7033  (cytosol)
   Genes: CYP3A5 or CYP1B1 or CYP3A7-CYP3A51P

204. (No1) (HMR_7033No1)
   2.1786e-05 prot_P20815 [extracellular] + pmet_HMR_7033 [cytosol] → chloral [cytosol] + H2O [cytosol] + NADP+ [cytosol]
   Genes: CYP3A5

205. HMR_7034
   chloral + H2O → chloral hydrate  (cytosol)

206. (arm) (arm_HMR_7035)
   chloral hydrate + NAD+ → pmet_HMR_7035  (cytosol)
   Genes: ALDH3B1 or ALDH1A3

207. (No1) (HMR_7035No1)
   6.132e-06 prot_P43353 [extracellular] + pmet_HMR_7035 [cytosol] → 2 H+ [cytosol] + NADH [cytosol] + trichloroacetate [cytosol]
   Genes: ALDH3B1

208. (No2) (HMR_7035No2)
   6.132e-06 prot_P47895 [extracellular] + pmet_HMR_7035 [cytosol] → 2 H+ [cytosol] + NADH [cytosol] + trichloroacetate [cytosol]
   Genes: ALDH1A3

209. (No1) (HMR_7038No1)
   chloral hydrate [cytosol] + H+ [cytosol] + NADH [cytosol] + 5.4466e-07 prot_P11766 [extracellular] → H2O [cytosol] + NAD+ [cytosol] + trichloroethanol [cytosol]
   Genes: ADH5

210. (arm) (arm_HMR_7036)
   H+ + 2 NADPH + 2 O2 + trichloroethanol → pmet_HMR_7036  (cytosol)
   Genes: CYP3A5 or CYP1B1 or CYP3A7-CYP3A51P

211. (No1) (HMR_7036No1)
   4.3573e-05 prot_P20815 [extracellular] + pmet_HMR_7036 [cytosol] → 3 H2O [cytosol] + 2 NADP+ [cytosol] + trichloroacetate [cytosol]
   Genes: CYP3A5

212. (No2) (HMR_7036No2)
   4.3573e-05 prot_Q16678 [extracellular] + pmet_HMR_7036 [cytosol] → 3 H2O [cytosol] + 2 NADP+ [cytosol] + trichloroacetate [cytosol]
   Genes: CYP1B1

213. (arm) (arm_HMR_7039)
   trichloroethanol + UDP-glucuronate → pmet_HMR_7039  (cytosol)
   Genes: UGT1A6 or UGT1A1 or UGT1A4

214. (No1) (HMR_7039No1)
   1.9399e-07 prot_P19224 [extracellular] + pmet_HMR_7039 [cytosol] → H+ [cytosol] + trichloroethanol glucuronide [cytosol] + UDP [cytosol]
   Genes: UGT1A6

215. (No2) (HMR_7039No2)
   1.9399e-07 prot_P22309 [extracellular] + pmet_HMR_7039 [cytosol] → H+ [cytosol] + trichloroethanol glucuronide [cytosol] + UDP [cytosol]
   Genes: UGT1A1

216. (No3) (HMR_7039No3)
   1.9399e-07 prot_P22310 [extracellular] + pmet_HMR_7039 [cytosol] → H+ [cytosol] + trichloroethanol glucuronide [cytosol] + UDP [cytosol]
   Genes: UGT1A4

217. (No2) (HMR_7033No2)
   2.1786e-05 prot_Q16678 [extracellular] + pmet_HMR_7033 [cytosol] → chloral [cytosol] + H2O [cytosol] + NADP+ [cytosol]
   Genes: CYP1B1

218. (No1) (HMR_7052No1)
   7,12-dimethylbenz[a]anthracene [cytosol] + H+ [cytosol] + NADPH [cytosol] + O2 [cytosol] + 2.1786e-05 prot_Q16678 [extracellular] → 1a,11b-dihydro-4,9-dimethylbenz[a]anthra[3,4-b]oxirene [cytosol] + H2O [cytosol] + NADP+ [cytosol]
   Genes: CYP1B1

219. (No1) (HMR_7055No1)
   1a,11b-dihydro-4,9-dimethylbenz[a]anthra[3,4-b]oxirene [cytosol] + H2O [cytosol] + 0.00020745 prot_P07099 [extracellular] → trans-3,4-dihydro-3,4-dihydroxy-7,12-dimethylbenz[a]anthracene [cytosol]
   Genes: EPHX1

220. (arm) (arm_HMR_7056)
   H+ + NADPH + O2 + trans-3,4-dihydro-3,4-dihydroxy-7,12-dimethylbenz[a]anthracene → pmet_HMR_7056  (cytosol)
   Genes: CYP3A5 or CYP1B1 or CYP3A7-CYP3A51P

221. (No1) (HMR_7056No1)
   2.1786e-05 prot_P20815 [extracellular] + pmet_HMR_7056 [cytosol] → (1aalpha,2beta,3alpha,11calpha)-1a,2,3,11c-tetrahydro-6,11-dimethylbenzo[6,7]phenanthro[3,4-b]oxirene-2,3-diol [cytosol] + H2O [cytosol] + NADP+ [cytosol]
   Genes: CYP3A5

222. (No2) (HMR_7056No2)
   2.1786e-05 prot_Q16678 [extracellular] + pmet_HMR_7056 [cytosol] → (1aalpha,2beta,3alpha,11calpha)-1a,2,3,11c-tetrahydro-6,11-dimethylbenzo[6,7]phenanthro[3,4-b]oxirene-2,3-diol [cytosol] + H2O [cytosol] + NADP+ [cytosol]
   Genes: CYP1B1

223. (arm) (arm_HMR_7053)
   7,12-dimethylbenz[a]anthracene + H+ + NADPH + O2 → pmet_HMR_7053  (cytosol)
   Genes: CYP3A5 or CYP1B1

224. (No1) (HMR_7053No1)
   2.1786e-05 prot_P20815 [extracellular] + pmet_HMR_7053 [cytosol] → 7-hydroxymethyl-12-methylbenz[a]anthracene [cytosol] + H2O [cytosol] + NADP+ [cytosol]
   Genes: CYP3A5

225. (No2) (HMR_7053No2)
   2.1786e-05 prot_Q16678 [extracellular] + pmet_HMR_7053 [cytosol] → 7-hydroxymethyl-12-methylbenz[a]anthracene [cytosol] + H2O [cytosol] + NADP+ [cytosol]
   Genes: CYP1B1

226. (arm) (arm_HMR_7054)
   7,12-dimethylbenz[a]anthracene + H+ + NADPH + O2 → pmet_HMR_7054  (cytosol)
   Genes: CYP3A5 or CYP1B1 or CYP3A7-CYP3A51P

227. (No1) (HMR_7054No1)
   2.1786e-05 prot_P20815 [extracellular] + pmet_HMR_7054 [cytosol] → 7,12-dimethylbenz[a]anthracene 5,6-oxide [cytosol] + H2O [cytosol] + NADP+ [cytosol]
   Genes: CYP3A5

228. (No1) (HMR_7058No1)
   7,12-dimethylbenz[a]anthracene 5,6-oxide [cytosol] + H2O [cytosol] + 0.00020745 prot_P07099 [extracellular] → trans-5,6-dihydro-5,6-dihydroxy-7,12-dimethylbenz[a]anthracene [cytosol]
   Genes: EPHX1

229. (No2) (HMR_7054No2)
   2.1786e-05 prot_Q16678 [extracellular] + pmet_HMR_7054 [cytosol] → 7,12-dimethylbenz[a]anthracene 5,6-oxide [cytosol] + H2O [cytosol] + NADP+ [cytosol]
   Genes: CYP1B1

230. (arm) (arm_HMR_7059)
   4-(n-nitrosomethylamino)-1-(3-pyridyl)-1-butanone + H+ + NADPH → pmet_HMR_7059  (cytosol)
   Genes: CBR1 or CBR3 or AKR1C3

231. (No1) (HMR_7059No1)
   1.5518e-06 prot_P16152 [extracellular] + pmet_HMR_7059 [cytosol] → 4-(methylnitrosamino)-1-(3-pyridyl)-1-butanol [cytosol] + NADP+ [cytosol]
   Genes: CBR1

232. (arm) (arm_HMR_7065)
   4-(methylnitrosamino)-1-(3-pyridyl)-1-butanol + UDP-glucuronate → pmet_HMR_7065  (cytosol)
   Genes: UGT1A6 or UGT1A1 or UGT1A4

233. (No1) (HMR_7065No1)
   1.9399e-07 prot_P19224 [extracellular] + pmet_HMR_7065 [cytosol] → 4-(methylnitrosamino)-1-(3-pyridyl)-1-butanol glucuronide [cytosol] + UDP [cytosol]
   Genes: UGT1A6

234. (No2) (HMR_7065No2)
   1.9399e-07 prot_P22309 [extracellular] + pmet_HMR_7065 [cytosol] → 4-(methylnitrosamino)-1-(3-pyridyl)-1-butanol glucuronide [cytosol] + UDP [cytosol]
   Genes: UGT1A1

235. (No3) (HMR_7065No3)
   1.9399e-07 prot_P22310 [extracellular] + pmet_HMR_7065 [cytosol] → 4-(methylnitrosamino)-1-(3-pyridyl)-1-butanol glucuronide [cytosol] + UDP [cytosol]
   Genes: UGT1A4

236. (arm) (arm_HMR_7066)
   4-(methylnitrosamino)-1-(3-pyridyl)-1-butanol + UDP-glucuronate → pmet_HMR_7066  (cytosol)
   Genes: UGT1A6 or UGT1A1 or UGT1A4

237. (No1) (HMR_7066No1)
   1.9399e-07 prot_P19224 [extracellular] + pmet_HMR_7066 [cytosol] → NNAL-N-glucuronide [cytosol] + UDP [cytosol]
   Genes: UGT1A6

238. (No2) (HMR_7066No2)
   1.9399e-07 prot_P22309 [extracellular] + pmet_HMR_7066 [cytosol] → NNAL-N-glucuronide [cytosol] + UDP [cytosol]
   Genes: UGT1A1

239. (No3) (HMR_7066No3)
   1.9399e-07 prot_P22310 [extracellular] + pmet_HMR_7066 [cytosol] → NNAL-N-glucuronide [cytosol] + UDP [cytosol]
   Genes: UGT1A4

240. (No2) (HMR_7059No2)
   1.5518e-06 prot_O75828 [extracellular] + pmet_HMR_7059 [cytosol] → 4-(methylnitrosamino)-1-(3-pyridyl)-1-butanol [cytosol] + NADP+ [cytosol]
   Genes: CBR3

241. (No3) (HMR_7059No3)
   0.0036075 prot_P42330 [extracellular] + pmet_HMR_7059 [cytosol] → 4-(methylnitrosamino)-1-(3-pyridyl)-1-butanol [cytosol] + NADP+ [cytosol]
   Genes: AKR1C3

242. (arm) (arm_HMR_7060)
   4-(n-nitrosomethylamino)-1-(3-pyridyl)-1-butanone + H+ + NADPH + O2 → pmet_HMR_7060  (cytosol)
   Genes: CYP3A5 or CYP1B1 or CYP3A7-CYP3A51P

243. (No1) (HMR_7060No1)
   2.1786e-05 prot_P20815 [extracellular] + pmet_HMR_7060 [cytosol] → 4-[(hydroxymethyl)nitrosoamino]-1-(3-pyridinyl)-1-butanone [cytosol] + H2O [cytosol] + NADP+ [cytosol]
   Genes: CYP3A5

244. (No2) (HMR_7060No2)
   2.1786e-05 prot_Q16678 [extracellular] + pmet_HMR_7060 [cytosol] → 4-[(hydroxymethyl)nitrosoamino]-1-(3-pyridinyl)-1-butanone [cytosol] + H2O [cytosol] + NADP+ [cytosol]
   Genes: CYP1B1

245. (No1) (HMR_7061No1)
   4-(n-nitrosomethylamino)-1-(3-pyridyl)-1-butanone [cytosol] + H+ [cytosol] + NADPH [cytosol] + O2 [cytosol] + 1.177e-05 prot_P05181 [extracellular] → 4-hydroxy-4-(methylnitrosoamino)-1-(3-pyridinyl)-1-butanone [cytosol] + H2O [cytosol] + NADP+ [cytosol]
   Genes: CYP2E1

246. (arm) (arm_HMR_7078)
   1-nitronaphthalene + 2 H+ + NADPH + O2 → pmet_HMR_7078  (cytosol)
   Genes: CYP3A5 or CYP1B1 or CYP3A7-CYP3A51P

247. (No1) (HMR_7078No1)
   2.1786e-05 prot_P20815 [extracellular] + pmet_HMR_7078 [cytosol] → 1-nitronaphthalene-5,6-oxide [cytosol] + H2O [cytosol] + NADP+ [cytosol]
   Genes: CYP3A5

248. (No1) (HMR_7081No1)
   1-nitronaphthalene-5,6-oxide [cytosol] + H2O [cytosol] + 0.00020745 prot_P07099 [extracellular] → 1-nitro-5,6-dihydroxy-dihydronaphthalene [cytosol]
   Genes: EPHX1

249. (No2) (HMR_7078No2)
   2.1786e-05 prot_Q16678 [extracellular] + pmet_HMR_7078 [cytosol] → 1-nitronaphthalene-5,6-oxide [cytosol] + H2O [cytosol] + NADP+ [cytosol]
   Genes: CYP1B1

250. (arm) (arm_HMR_7082)
   1-nitronaphthalene + 2 H+ + NADPH + O2 → pmet_HMR_7082  (cytosol)
   Genes: CYP3A5 or CYP1B1 or CYP3A7-CYP3A51P

251. (No1) (HMR_7082No1)
   2.1786e-05 prot_P20815 [extracellular] + pmet_HMR_7082 [cytosol] → 1-nitronaphthalene-7,8-oxide [cytosol] + H2O [cytosol] + NADP+ [cytosol]
   Genes: CYP3A5

252. (No2) (HMR_7082No2)
   2.1786e-05 prot_Q16678 [extracellular] + pmet_HMR_7082 [cytosol] → 1-nitronaphthalene-7,8-oxide [cytosol] + H2O [cytosol] + NADP+ [cytosol]
   Genes: CYP1B1

253. (arm) (arm_HMR_7088)
   1,1-dichloroethylene + H+ + NADPH + O2 → pmet_HMR_7088  (cytosol)
   Genes: CYP3A5 or CYP1B1 or CYP3A7-CYP3A51P

254. (No1) (HMR_7088No1)
   2.1786e-05 prot_P20815 [extracellular] + pmet_HMR_7088 [cytosol] → 2,2-dichloroacetaldehyde [cytosol] + H2O [cytosol] + NADP+ [cytosol]
   Genes: CYP3A5

255. (No2) (HMR_7088No2)
   2.1786e-05 prot_Q16678 [extracellular] + pmet_HMR_7088 [cytosol] → 2,2-dichloroacetaldehyde [cytosol] + H2O [cytosol] + NADP+ [cytosol]
   Genes: CYP1B1

256. (No1) (HMR_7099No1)
   1,2-dibromoethane [cytosol] + NADPH [cytosol] + O2 [cytosol] + 1.177e-05 prot_P05181 [extracellular] → 2-bromoacetaldehyde [cytosol] + H2O [cytosol] + hydrobromic acid [cytosol] + NADP+ [cytosol]
   Genes: CYP2E1

257. (arm) (arm_HMR_7688)
   PAPS + PNP → pmet_HMR_7688  (cytosol)
   Genes: SULT1A1 or SULT1A3

258. (No1) (HMR_7688No1)
   0.0022401 prot_P50225 [extracellular] + pmet_HMR_7688 [cytosol] → 4-nitrophenyl-sulfate [cytosol] + H+ [cytosol] + PAP [cytosol]
   Genes: SULT1A1

259. (No2) (HMR_7688No2)
   0.0022401 prot_P0DMM9 [extracellular] + pmet_HMR_7688 [cytosol] → 4-nitrophenyl-sulfate [cytosol] + H+ [cytosol] + PAP [cytosol]
   Genes: SULT1A3

260. (No1) (HMR_8034No1)
   H+ [cytosol] + NADPH [cytosol] + O2 [cytosol] + PNP [cytosol] + 1.177e-05 prot_P05181 [extracellular] → 4-nitrocatechol [cytosol] + H2O [cytosol] + NADP+ [cytosol]
   Genes: CYP2E1

261. (arm) (arm_HMR_9569)
   4-nitrophenyl-phosphate + H2O → pmet_HMR_9569  (extracellular)
   Genes: ALDH3B1 or ACP2 or ACP1 or PXYLP1 or ACP6 or ALDH1A3

262. (No1) (HMR_9569No1)
   5.2411e-06 prot_P43353 + pmet_HMR_9569 → Pi + PNP  (extracellular)
   Genes: ALDH3B1

263. (No2) (HMR_9569No2)
   1.1574e-06 prot_P11117 + pmet_HMR_9569 → Pi + PNP  (extracellular)
   Genes: ACP2

264. (No3) (HMR_9569No3)
   1.0767e-06 prot_P24666 + pmet_HMR_9569 → Pi + PNP  (extracellular)
   Genes: ACP1

265. (No4) (HMR_9569No4)
   2.8607e-07 prot_Q8TE99 + pmet_HMR_9569 → Pi + PNP  (extracellular)
   Genes: PXYLP1

266. (No5) (HMR_9569No5)
   1.1574e-06 prot_Q9NPH0 + pmet_HMR_9569 → Pi + PNP  (extracellular)
   Genes: ACP6

267. (No6) (HMR_9569No6)
   5.2411e-06 prot_P47895 + pmet_HMR_9569 → Pi + PNP  (extracellular)
   Genes: ALDH1A3

268. HMR_7043
   bromobenzene-3,4-oxide → 4-bromophenol  (cytosol)

269. (No1) (HMR_7044No1)
   4-bromophenol [cytosol] + H+ [cytosol] + NADPH [cytosol] + O2 [cytosol] + 1.177e-05 prot_P05181 [extracellular] → 4-bromophenol-2,3-epoxide [cytosol] + H2O [cytosol] + NADP+ [cytosol]
   Genes: CYP2E1

270. (arm) (arm_HMR_7019)
   aflatoxin M1 + H+ + NADPH + O2 → pmet_HMR_7019  (cytosol)
   Genes: CYP3A5 or CYP1B1

271. (No1) (HMR_7019No1)
   2.1786e-05 prot_P20815 [extracellular] + pmet_HMR_7019 [cytosol] → aflatoxin M1-8,9-epoxide [cytosol] + H2O [cytosol] + NADP+ [cytosol]
   Genes: CYP3A5

272. (reversible) (arm) (arm_HMR_7019_REV)
   aflatoxin M1-8,9-epoxide + H2O + NADP+ → pmet_HMR_7019_REV  (cytosol)
   Genes: CYP3A5 or CYP1B1

273. (reversible) (No1) (HMR_7019_REVNo1)
   2.2694e-06 prot_P20815 [extracellular] + pmet_HMR_7019_REV [cytosol] → aflatoxin M1 [cytosol] + H+ [cytosol] + NADPH [cytosol] + O2 [cytosol]
   Genes: CYP3A5

274. (reversible) (No2) (HMR_7019_REVNo2)
   2.2694e-06 prot_Q16678 [extracellular] + pmet_HMR_7019_REV [cytosol] → aflatoxin M1 [cytosol] + H+ [cytosol] + NADPH [cytosol] + O2 [cytosol]
   Genes: CYP1B1

275. (No2) (HMR_7019No2)
   2.1786e-05 prot_Q16678 [extracellular] + pmet_HMR_7019 [cytosol] → aflatoxin M1-8,9-epoxide [cytosol] + H2O [cytosol] + NADP+ [cytosol]
   Genes: CYP1B1

276. (arm) (arm_HMR_7040)
   bromobenzene + H+ + NADPH + O2 → pmet_HMR_7040  (cytosol)
   Genes: CYP3A5 or CYP1B1 or CYP3A7-CYP3A51P

277. (No1) (HMR_7040No1)
   2.1786e-05 prot_P20815 [extracellular] + pmet_HMR_7040 [cytosol] → bromobenzene-3,4-oxide [cytosol] + H2O [cytosol] + NADP+ [cytosol]
   Genes: CYP3A5

278. (No1) (HMR_7042No1)
   bromobenzene-3,4-oxide [cytosol] + H2O [cytosol] + 0.00020745 prot_P07099 [extracellular] → bromobenzene-3,4-dihydrodiol [cytosol]
   Genes: EPHX1

279. (No2) (HMR_7040No2)
   2.1786e-05 prot_Q16678 [extracellular] + pmet_HMR_7040 [cytosol] → bromobenzene-3,4-oxide [cytosol] + H2O [cytosol] + NADP+ [cytosol]
   Genes: CYP1B1

280. (arm) (arm_HMR_7048)
   bromobenzene + H+ + NADPH + O2 → pmet_HMR_7048  (cytosol)
   Genes: CYP3A5 or CYP1B1 or CYP3A7-CYP3A51P

281. (No1) (HMR_7048No1)
   2.1786e-05 prot_P20815 [extracellular] + pmet_HMR_7048 [cytosol] → bromobenzene-2,3-oxide [cytosol] + H2O [cytosol] + NADP+ [cytosol]
   Genes: CYP3A5

282. (reversible) (arm) (arm_HMR_7048_REV)
   bromobenzene-2,3-oxide + H2O + NADP+ → pmet_HMR_7048_REV  (cytosol)
   Genes: CYP3A5 or CYP1B1 or CYP3A7-CYP3A51P

283. (reversible) (No1) (HMR_7048_REVNo1)
   2.2694e-06 prot_P20815 [extracellular] + pmet_HMR_7048_REV [cytosol] → bromobenzene [cytosol] + H+ [cytosol] + NADPH [cytosol] + O2 [cytosol]
   Genes: CYP3A5

284. (reversible) (No2) (HMR_7048_REVNo2)
   2.2694e-06 prot_Q16678 [extracellular] + pmet_HMR_7048_REV [cytosol] → bromobenzene [cytosol] + H+ [cytosol] + NADPH [cytosol] + O2 [cytosol]
   Genes: CYP1B1

285. (No2) (HMR_7048No2)
   2.1786e-05 prot_Q16678 [extracellular] + pmet_HMR_7048 [cytosol] → bromobenzene-2,3-oxide [cytosol] + H2O [cytosol] + NADP+ [cytosol]
   Genes: CYP1B1

286. (arm) (arm_HMR_6535)
   H2O + hypochlorite → pmet_HMR_6535  (cytosol)
   Genes: PRDX6 or PXDN or PXDNL

287. (No1) (HMR_6535No1)
   1.3275e-08 prot_P30041 [extracellular] + pmet_HMR_6535 [cytosol] → chloride [cytosol] + H+ [cytosol] + H2O2 [cytosol]
   Genes: PRDX6

288. (reversible) (arm) (arm_HMR_6535_REV)
   chloride + H+ + H2O2 → pmet_HMR_6535_REV  (cytosol)
   Genes: PRDX6 or PXDN or PXDNL

289. (reversible) (No1) (HMR_6535_REVNo1)
   2.9026e-07 prot_P30041 [extracellular] + pmet_HMR_6535_REV [cytosol] → H2O [cytosol] + hypochlorite [cytosol]
   Genes: PRDX6

290. (arm) (arm_HMR_6536)
   H+ + hypochlorite + nitrite → pmet_HMR_6536  (cytosol)
   Genes: PRDX6 or PXDN or PXDNL

291. (No1) (HMR_6536No1)
   1.3275e-08 prot_P30041 [extracellular] + pmet_HMR_6536 [cytosol] → H2O [cytosol] + nitryl-chloride [cytosol]
   Genes: PRDX6

292. (reversible) (arm) (arm_HMR_6536_REV)
   H2O + nitryl-chloride → pmet_HMR_6536_REV  (cytosol)
   Genes: PRDX6 or PXDN or PXDNL

293. (reversible) (No1) (HMR_6536_REVNo1)
   1.3275e-08 prot_P30041 [extracellular] + pmet_HMR_6536_REV [cytosol] → H+ [cytosol] + hypochlorite [cytosol] + nitrite [cytosol]
   Genes: PRDX6

294. (reversible) (No2) (HMR_6536_REVNo2)
   2.0425e-05 prot_Q92626 [extracellular] + pmet_HMR_6536_REV [cytosol] → H+ [cytosol] + hypochlorite [cytosol] + nitrite [cytosol]
   Genes: PXDN

295. (reversible) (No3) (HMR_6536_REVNo3)
   2.0425e-05 prot_A1KZ92 [extracellular] + pmet_HMR_6536_REV [cytosol] → H+ [cytosol] + hypochlorite [cytosol] + nitrite [cytosol]
   Genes: PXDNL

296. (No2) (HMR_6536No2)
   2.0425e-05 prot_Q92626 [extracellular] + pmet_HMR_6536 [cytosol] → H2O [cytosol] + nitryl-chloride [cytosol]
   Genes: PXDN

297. (No3) (HMR_6536No3)
   2.0425e-05 prot_A1KZ92 [extracellular] + pmet_HMR_6536 [cytosol] → H2O [cytosol] + nitryl-chloride [cytosol]
   Genes: PXDNL

298. (reversible) (No2) (HMR_6535_REVNo2)
   4.5314e-05 prot_Q92626 [extracellular] + pmet_HMR_6535_REV [cytosol] → H2O [cytosol] + hypochlorite [cytosol]
   Genes: PXDN

299. (reversible) (No3) (HMR_6535_REVNo3)
   4.5314e-05 prot_A1KZ92 [extracellular] + pmet_HMR_6535_REV [cytosol] → H2O [cytosol] + hypochlorite [cytosol]
   Genes: PXDNL

300. (No2) (HMR_6535No2)
   2.0425e-05 prot_Q92626 [extracellular] + pmet_HMR_6535 [cytosol] → chloride [cytosol] + H+ [cytosol] + H2O2 [cytosol]
   Genes: PXDN

301. (No3) (HMR_6535No3)
   2.0425e-05 prot_A1KZ92 [extracellular] + pmet_HMR_6535 [cytosol] → chloride [cytosol] + H+ [cytosol] + H2O2 [cytosol]
   Genes: PXDNL